Drug metabolism - cytochrome P450 in Mediterraneibacter gnavus ATCC 29149
Subsystem of Ruminococcus gnavus ATCC 29149 (medlocklab/iterative_pfba), a genome-scale metabolic model of Mediterraneibacter gnavus ATCC 29149. It holds 3 reactions and 3 genes.
The model file names no subsystems; reactions are grouped by the subsystem or pathway that their identifiers have in BiGG, VMH, KEGG or MetaCyc, so a group may be only a fragment of its pathway.

1. 4-hydroxy-5-phenyltetrahydro-1,3-oxazin-2-one:NAD+ oxidoreductase (rxn11838_c), EC 1.1.1.1
   NAD + 4-Hydroxy-5-phenyltetrahydro-1,3-oxazin-2-one <=> NADH + H+ + 5-Phenyl-1,3-oxazinane-2,4-dione  (cytosol)
   Genes: 411470__SBML_DOT)SBML_DOT__peg_._1713 or 411470__SBML_DOT)SBML_DOT__peg_._1938

2. alcophosphamide:NAD+ oxidoreductase (rxn11809_c), EC 1.1.1.1
   NADH + H+ + Aldophosphamide <=> NAD + Alcophosphamide  (cytosol)
   Genes: 411470__SBML_DOT)SBML_DOT__peg_._1713 or 411470__SBML_DOT)SBML_DOT__peg_._1938

3. 2-phenyl-1,3-propanediol monocarbamate:NAD+ oxidoreductase (rxn11834_c), EC 1.1.1.1
   NAD + 2-Phenyl-1,3-propanediol monocarbamate <=> NADH + H+ + 3-Carbamoyl-2-phenylpropionaldehyde  (cytosol)
   Genes: 411470__SBML_DOT)SBML_DOT__peg_._1713 or 411470__SBML_DOT)SBML_DOT__peg_._1938